One subsystem of BiGG (Jingyi-Cai/OptME), a genome-scale metabolic model of an organism or community that the file does not name: 79 reactions.
The model file names no subsystems; reactions are grouped by the subsystem or pathway that their identifiers have in BiGG, VMH, KEGG or MetaCyc, so a group may be only a fragment of its pathway.

1. Acyl CpA oxidase  tetradecanoyl CoA   peroxisomal
   O2 + Tetradecanoyl-CoA (n-C14:0CoA) -> Hydrogen peroxide + Trans-Tetradec-2-enoyl-CoA  (peroxisome)

2. 3 hydroxyacyl CoA dehydratase  3 hydroxytetradecanoyl CoA   peroxisomal, EC 4.2.1.17, 4.2.1.74
   (S)-3-Hydroxytetradecanoyl-CoA <-> H2O + Trans-Tetradec-2-enoyl-CoA  (peroxisome)

3. Acyl CoA oxidase  hexacanoyl CoA   peroxisomal
   Hexacosanoyl CoA n C260CoA + O2 -> Hydrogen peroxide + Trans Hexacos 2 enoyl CoA  (peroxisome)

4. 3 hydroxyacyl CoA dehydratase  3 hydroxyhexacosyl CoA   peroxisomal, EC 4.2.1.17
   H2O + Trans Hexacos 2 enoyl CoA <-> S 3 Hydroxyhexacosyl CoA  (peroxisome)

5. 3 hydroxyacyl CoA dehydrogenase  3 oxohexacosyl CoA   peroxisomal, EC 1.1.1.35
   S 3 Hydroxyhexacosyl CoA + Nicotinamide adenine dinucleotide <-> 3 Oxohexacosyl CoA + H+ + Nicotinamide adenine dinucleotide - reduced  (peroxisome)

6. 3 hydroxyacyl CoA dehydratase  3 hydroxydecanoyl CoA   peroxisomal, EC 4.2.1.17, 4.2.1.74
   (S)-3-Hydroxydecanoyl-CoA <-> Trans-Dec-2-enoyl-CoA + H2O  (peroxisome)

7. Fatty acid oxidation
   6 Coenzyme A + 6 H2O + 6 Nicotinamide adenine dinucleotide + 5 O2 + Tetradecenoyl-CoA (n-C14:1CoA) -> 7 Acetyl-CoA + 5 Hydrogen peroxide + 6 H+ + 6 Nicotinamide adenine dinucleotide - reduced  (peroxisome)

8. Fatty acid oxidation
   8 Coenzyme A + 8 H2O + 8 Nicotinamide adenine dinucleotide + 6 O2 + Octadecynoyl CoA n C182CoA -> 9 Acetyl-CoA + 6 Hydrogen peroxide + 8 H+ + 8 Nicotinamide adenine dinucleotide - reduced  (peroxisome)

9. 3 hydroxyacyl CoA dehydrogenase  3 oxodecanoyl CoA   peroxisomal, EC 1.1.1.211, 1.1.1.35
   (S)-3-Hydroxydecanoyl-CoA + Nicotinamide adenine dinucleotide -> 3-Oxodecanoyl-CoA + H+ + Nicotinamide adenine dinucleotide - reduced  (peroxisome)

10. 3 Hydroxyacyl CoA dehydrogenase  3 oxotetradecanoyl CoA   peroxisomal, EC 1.1.1.211, 1.1.1.35
   3-Oxotetradecanoyl-CoA + H+ + Nicotinamide adenine dinucleotide - reduced <-> (S)-3-Hydroxytetradecanoyl-CoA + Nicotinamide adenine dinucleotide  (peroxisome)

11. 3 hydroxyacyl CoA dehydrogenase  3 oxohexadecanoyl CoA   peroxisomal, EC 1.1.1.211, 1.1.1.35
   3-Oxohexadecanoyl-CoA + H+ + Nicotinamide adenine dinucleotide - reduced <-> (S)-3-Hydroxyhexadecanoyl-CoA + Nicotinamide adenine dinucleotide  (peroxisome)

12. 3 hydroxyacyl CoA dehydratase  3 hydroxyhexadecanoyl CoA   peroxisomal, EC 4.2.1.17, 4.2.1.74
   (S)-3-Hydroxyhexadecanoyl-CoA <-> H2O + Trans-Hexadec-2-enoyl-CoA  (peroxisome)

13. Peroxisomal acyl CoA thioesterase, EC 3.1.2.2
   Dodecanoyl-CoA (n-C12:0CoA) + H2O -> Coenzyme A + Dodecanoate (n-C12:0) + H+  (peroxisome)

14. Peroxisomal acyl CoA thioesterase
   H2O + Tetracosanoyl CoA n C240CoA -> Coenzyme A + H+ + Tetracosanoate n C240  (peroxisome)

15. Peroxisomal acyl CoA thioesterase, EC 3.1.2.2
   H2O + Tetradecanoyl-CoA (n-C14:0CoA) -> Coenzyme A + H+ + Tetradecanoate (n-C14:0)  (peroxisome)

16. Peroxisomal acyl CoA thioesterase
   H2O + Octanoyl-CoA (n-C8:0CoA) -> Coenzyme A + H+ + Octanoate (n-C8:0)  (peroxisome)

17. Acyl-CoA dehydrogenase (butanoyl-CoA), EC 1.3.1.44, 1.3.1.9, 1.3.99.2
   Crotonoyl-CoA + H+ + Nicotinamide adenine dinucleotide - reduced -> Butanoyl-CoA + Nicotinamide adenine dinucleotide  (cytosol)

18. OX3HECOA
   Coenzyme A + 3-Oxohexanoyl-CoA|3-Ketohexanoyl-CoA <-> Acetyl-CoA + Butanoyl-CoA + H+  (cytosol)

19. O3CCO
   Coenzyme A + 3-oxo-myristoyl-coa <-> Acetyl-CoA + Dodecanoyl-CoA + 2 H+  (cytosol)

20. ODCOA
   Coenzyme A + 3-oxo-dodecanoyl-coa <-> Acetyl-CoA + Decanoyl-CoA  (cytosol)

21. OCAM
   Coenzyme A + 3-oxo-palmitoyl-coa <-> Acetyl-CoA + Myristoyl-CoA  (cytosol)

22. THEXCOA
   Coenzyme A + 3-oxo-octanoyl-coa <-> Acetyl-CoA + 4 H+ + Hexacosanoyl-CoA  (cytosol)

23. HEXR
   Hexacosanoyl-CoA + Nicotinamide adenine dinucleotide -> H+ + Nicotinamide adenine dinucleotide - reduced + Trans hex-2-enoyl-coa  (cytosol)

24. THEXH
   H2O + Trans hex-2-enoyl-coa <-> (S)-Hydroxyhexanoyl-CoA  (cytosol)

25. H3EXR
   (S)-Hydroxyhexanoyl-CoA + Nicotinamide adenine dinucleotide <-> 4 H+ + Nicotinamide adenine dinucleotide - reduced + 3-Oxohexanoyl-CoA|3-Ketohexanoyl-CoA  (cytosol)

26. DECCR
   Decanoyl-CoA + Nicotinamide adenine dinucleotide -> (2E)-dec-2-enoyl-coa + H+ + Nicotinamide adenine dinucleotide - reduced  (cytosol)

27. DEC22H
   (2E)-dec-2-enoyl-coa + H2O <-> (S)-Hydroxydecanoyl-CoA  (cytosol)

28. DDDR
   Dodecanoyl-CoA + Nicotinamide adenine dinucleotide -> (2E)-dodec-2-enoyl-coa + H+ + Nicotinamide adenine dinucleotide - reduced  (cytosol)

29. DDH
   (2E)-dodec-2-enoyl-coa + H2O <-> (S)-3-Hydroxydodecanoyl-CoA  (cytosol)

30. D3OR
   (S)-3-Hydroxydodecanoyl-CoA + Nicotinamide adenine dinucleotide <-> H+ + Nicotinamide adenine dinucleotide - reduced + 3-oxo-dodecanoyl-coa  (cytosol)

31. BTCR
   Butanoyl-CoA + Nicotinamide adenine dinucleotide -> But-2-enoyl-coa + H+ + Nicotinamide adenine dinucleotide - reduced  (cytosol)

32. BUTH
   But-2-enoyl-coa + H2O <-> (S)-3-Hydroxybutanoyl-CoA  (cytosol)

33. HBCH
   (S)-3-Hydroxybutanoyl-CoA + 4 H+ -> Crotonyl-CoA + H2O  (cytosol)

34. 3 hydroxyacyl CoA dehydratase  3 hydroxybutanoyl CoA
   (S)-3-Hydroxybutanoyl-CoA <-> (R)-3-Hydroxybutyryl-CoA  (cytosol)

35. R hydroxy acyl CoA thioesterase  C40
   (R)-3-Hydroxybutyryl-CoA + H2O -> (R)-3-Hydroxybutanoate + Coenzyme A + H+  (cytosol)

36. Acyl-CoA dehydrogenase (hexanoyl-CoA), EC 1.3.1.44
   H+ + Trans-Hex-2-enoyl-CoA + Nicotinamide adenine dinucleotide - reduced -> Hexanoyl-CoA (n-C6:0CoA) + Nicotinamide adenine dinucleotide  (cytosol)

37. Acyl-CoA dehydrogenase (octanoyl-CoA), EC 1.3.99.3
   H+ + Nicotinamide adenine dinucleotide - reduced + Trans-Oct-2-enoyl-CoA -> Nicotinamide adenine dinucleotide + Octanoyl-CoA (n-C8:0CoA)  (cytosol)

38. Acyl-CoA dehydrogenase (tetradecanoyl-CoA), EC 1.3.99.3
   H+ + Nicotinamide adenine dinucleotide - reduced + Trans-Tetradec-2-enoyl-CoA -> Nicotinamide adenine dinucleotide + Tetradecanoyl-CoA (n-C14:0CoA)  (cytosol)

39. Fatty acid  CoA ligase  octadecanoate, EC 6.2.1.3
   ATP + Coenzyme A + Octadecanoate (n-C18:0) -> AMP + Diphosphate + Stearyl CoA n C180CoA  (cytosol)

40. Tetradecanoyl-CoA dehydrogenase
   Flavin adenine dinucleotide oxidized + Tetradecanoyl-CoA (n-C14:0CoA) -> Flavin adenine dinucleotide reduced + Trans Tetradec 2 enoyl CoA  (mitochondrion)

41. Octanoyl-CoA dehydrogenase
   Flavin adenine dinucleotide oxidized + Octanoyl-CoA (n-C8:0CoA) -> Flavin adenine dinucleotide reduced + Trans Oct 2 enoyl CoA  (mitochondrion)

42. Butyryl-CoA dehydrogenase
   Butanoyl-CoA + Flavin adenine dinucleotide oxidized -> Trans But 2 enoyl CoA + Flavin adenine dinucleotide reduced  (mitochondrion)

43. Fatty-acid--CoA ligase (alpla)
   Alpha linolenic acid 183 + ATP + Coenzyme A -> Alpha Linoyl CoA n C1839 12 15CoA + AMP + Diphosphate  (cytosol)

44. Fatty-acid--CoA ligase (octadecenoate)
   ATP + Coenzyme A + Octadecenoate (n-C18:1) -> AMP + Oleoyl CoA n C1819CoA + Diphosphate  (cytosol)

45. PTHEX
   Nicotinamide adenine dinucleotide + Palmitoyl-CoA -> H+ + Nicotinamide adenine dinucleotide - reduced + Trans hexadecenoyl-coa  (cytosol)

46. TRE6PP2
   H2O + Trans hexadecenoyl-coa <-> (S)-3-Hydroxyhexadecanoyl-CoA  (cytosol)

47. P3OR
   Nicotinamide adenine dinucleotide + (S)-3-Hydroxyhexadecanoyl-CoA <-> H+ + Nicotinamide adenine dinucleotide - reduced + 3-oxo-palmitoyl-coa  (cytosol)

48. OCTR
   Nicotinamide adenine dinucleotide + Octanoyl-CoA -> H+ + Nicotinamide adenine dinucleotide - reduced + Trans oct-2-enoyl-coa  (cytosol)

49. TOCTH
   H2O + Trans oct-2-enoyl-coa <-> (S)-3-Hydroxyoctanoyl-CoA  (cytosol)

50. O3CTR
   Nicotinamide adenine dinucleotide + (S)-3-Hydroxyoctanoyl-CoA <-> H+ + Nicotinamide adenine dinucleotide - reduced + 3-oxo-octanoyl-coa  (cytosol)

51. Acyl CoA oxidase  decanoyl CoA   peroxisomal
   Decanoyl-CoA (n-C10:0CoA) + O2 -> Trans-Dec-2-enoyl-CoA + Hydrogen peroxide  (peroxisome)

52. Acyl CoA oxidase  dodecanoyl CoA   peroxisomal
   Dodecanoyl-CoA (n-C12:0CoA) + O2 -> Trans-Dodec-2-enoyl-CoA + Hydrogen peroxide  (peroxisome)

53. 3 hydroxyacyl CoA dehydratase  3 hydroxydodecanoyl CoA   peroxisomal, EC 4.2.1.17, 4.2.1.74
   (S)-3-Hydroxydodecanoyl-CoA <-> Trans-Dodec-2-enoyl-CoA + H2O  (peroxisome)

54. 3 hydroxyacyl CoA dehydratase  3 hydroxyoctadecanoyl CoA   peroxisomal, EC 4.2.1.134, 4.2.1.17
   (S)-3-Hydroxyoctadecanoyl-CoA <-> H2O + Trans-Octadec-2-enoyl-CoA  (peroxisome)

55. Fatty acid  CoA ligase  tetradecanoate
   ATP + Coenzyme A + Tetradecanoate (n-C14:0) -> AMP + Diphosphate + Tetradecanoyl-CoA (n-C14:0CoA)  (cytosol)

56. Fatty acid oxidation
   6 Coenzyme A + 6 H2O + 6 Nicotinamide adenine dinucleotide + Nicotinamide adenine dinucleotide phosphate - reduced + 6 O2 + Tetradecenoyl-CoA (n-C14:1CoA) -> 7 Acetyl-CoA + 6 Hydrogen peroxide + 5 H+ + 6 Nicotinamide adenine dinucleotide - reduced + Nicotinamide adenine dinucleotide phosphate  (peroxisome)

57. Fatty acid oxidation
   7 Coenzyme A + 7 H2O + Hexadecenoyl-CoA (n-C16:1CoA) + 7 Nicotinamide adenine dinucleotide + Nicotinamide adenine dinucleotide phosphate - reduced + 7 O2 -> 8 Acetyl-CoA + 7 Hydrogen peroxide + 6 H+ + 7 Nicotinamide adenine dinucleotide - reduced + Nicotinamide adenine dinucleotide phosphate  (peroxisome)

58. Fatty acid oxidation
   7 Coenzyme A + 7 H2O + Hexadecenoyl-CoA (n-C16:1CoA) + 7 Nicotinamide adenine dinucleotide + 6 O2 -> 8 Acetyl-CoA + 6 Hydrogen peroxide + 7 H+ + 7 Nicotinamide adenine dinucleotide - reduced  (peroxisome)

59. Fatty acid oxidation
   8 Coenzyme A + 8 H2O + 8 Nicotinamide adenine dinucleotide + Nicotinamide adenine dinucleotide phosphate - reduced + 8 O2 + Octadecenoyl-CoA (n-C18:1CoA) -> 9 Acetyl-CoA + 8 Hydrogen peroxide + 7 H+ + 8 Nicotinamide adenine dinucleotide - reduced + Nicotinamide adenine dinucleotide phosphate  (peroxisome)

60. Fatty acid oxidation
   8 Coenzyme A + 8 H2O + 8 Nicotinamide adenine dinucleotide + 7 O2 + Octadecenoyl-CoA (n-C18:1CoA) -> 9 Acetyl-CoA + 7 Hydrogen peroxide + 8 H+ + 8 Nicotinamide adenine dinucleotide - reduced  (peroxisome)

61. Fatty acid oxidation
   8 Coenzyme A + 8 H2O + 8 Nicotinamide adenine dinucleotide + 2 Nicotinamide adenine dinucleotide phosphate - reduced + 8 O2 + Octadecynoyl CoA n C182CoA -> 9 Acetyl-CoA + 8 Hydrogen peroxide + 6 H+ + 8 Nicotinamide adenine dinucleotide - reduced + 2 Nicotinamide adenine dinucleotide phosphate  (peroxisome)

62. Fatty acid oxidation
   8 Coenzyme A + 8 H2O + 8 Nicotinamide adenine dinucleotide + Nicotinamide adenine dinucleotide phosphate - reduced + 7 O2 + Octadecynoyl CoA n C182CoA -> 9 Acetyl-CoA + 7 Hydrogen peroxide + 7 H+ + 8 Nicotinamide adenine dinucleotide - reduced + Nicotinamide adenine dinucleotide phosphate  (peroxisome)

63. Fatty acid oxidation  tetradecansoyl CoA   peroxisomal
   3 Coenzyme A + 3 H2O + 3 Nicotinamide adenine dinucleotide + 3 O2 + Tetracosanoyl CoA n C240CoA -> 3 Acetyl-CoA + 3 Hydrogen peroxide + 3 H+ + 3 Nicotinamide adenine dinucleotide - reduced + Stearoyl-CoA (n-C18:0CoA)  (peroxisome)

64. Peroxisomal acyl CoA thioesterase, EC 3.1.2.2
   H2O + Stearoyl-CoA (n-C18:0CoA) -> Coenzyme A + H+ + Octadecanoate (n-C18:0)  (peroxisome)

65. Acyl CoA oxidase  octadecanoyl CoA   peroxisomal
   O2 + Stearoyl-CoA (n-C18:0CoA) -> Hydrogen peroxide + Trans-Octadec-2-enoyl-CoA  (peroxisome)

66. Fatty acid oxidation  octanoyl CoA   peroxisomal
   3 Coenzyme A + 3 H2O + 3 Nicotinamide adenine dinucleotide + 3 O2 + Octanoyl-CoA (n-C8:0CoA) -> 4 Acetyl-CoA + 3 Hydrogen peroxide + 3 H+ + 3 Nicotinamide adenine dinucleotide - reduced  (peroxisome)

67. 3 hydroxyacyl CoA dehydrogenase  3 oxodecanoyl CoA   peroxisomal, EC 1.1.1.211, 1.1.1.35
   (S)-3-Hydroxydodecanoyl-CoA + Nicotinamide adenine dinucleotide -> 3-Oxododecanoyl-CoA + H+ + Nicotinamide adenine dinucleotide - reduced  (peroxisome)

68. 3 hydroxyacyl CoA dehydrogenase  3 oxooctadecanoyl CoA   peroxisomal, EC 1.1.1.35
   (S)-3-Hydroxyoctadecanoyl-CoA + Nicotinamide adenine dinucleotide -> 3-Oxooctadecanoyl-CoA + H+ + Nicotinamide adenine dinucleotide - reduced  (peroxisome)

69. Peroxisomal acyl CoA thioesterase, EC 3.1.2.2
   Decanoyl-CoA (n-C10:0CoA) + H2O -> Coenzyme A + Decanoate (n-C10:0) + H+  (peroxisome)

70. Acyl-CoA dehydrogenase (16:0)
   Flavin adenine dinucleotide oxidized + Palmitoyl-CoA (n-C16:0CoA) <-> Flavin adenine dinucleotide reduced + Trans-Hexadec-2-enoyl-CoA  (mitochondrion)

71. 3-hydroxyacyl-CoA dehydrogenase (acetoacetyl-CoA)
   Acetoacetyl-CoA + H+ + Nicotinamide adenine dinucleotide - reduced <-> S 3 Hydroxybutyryl CoA + Nicotinamide adenine dinucleotide  (mitochondrion)

72. Dodecanoyl-CoA dehydrogenase
   Dodecanoyl CoA n C120CoA + Flavin adenine dinucleotide oxidized -> Trans Dodec 2 enoyl CoA + Flavin adenine dinucleotide reduced  (mitochondrion)

73. Decanoyl-CoA dehydrogenase
   Decanoyl CoA + Flavin adenine dinucleotide oxidized -> Trans Dec 2 enoyl CoA + Flavin adenine dinucleotide reduced  (mitochondrion)

74. Hexanoyl-CoA dehydrogenase
   Flavin adenine dinucleotide oxidized + Hexanoyl-CoA (n-C6:0CoA) -> Flavin adenine dinucleotide reduced + Trans Hex 2 enoyl CoA  (mitochondrion)

75. Fatty-acid--CoA ligase (gamla)
   ATP + Coenzyme A + Gamma linolenic acid 183 -> AMP + Gamma Linoyl CoA n C1836 9 12CoA + Diphosphate  (cytosol)

76. Fatty-acid--CoA ligase (octadecynoate)
   ATP + Coenzyme A + Octadecadienoate n C182 -> AMP + Linoleoyl CoA n C1829 12CoA + Diphosphate  (cytosol)

77. M3R
   H+ + (S)-3-Hydroxytetradecanoyl-CoA + Nicotinamide adenine dinucleotide <-> Nicotinamide adenine dinucleotide - reduced + 3-oxo-myristoyl-coa  (cytosol)

78. MCOAH
   Coenzyme A + Myristoyl-[acp] -> Holo[acp] + Myristoyl-CoA  (cytosol)

79. SRCOAH
   Coenzyme A + Stearoyl-Acp <-> Holo[acp] + Stearoyl-CoA  (cytosol)

Subsystem: Fatty Acid Degradation